Transport [c, e] in Saccharomyces cerevisiae S288C
Subsystem of Model Exported from COBRA Toolbox (hongzhonglu/yeast_GEM_multi_omics_analysis), a genome-scale metabolic model of Saccharomyces cerevisiae S288C. It holds 199 reactions and 81 genes.

reaction | equation | compartment | EC | gene rule | PMID
r_0227: ATPase, cytosolic | ATP + H2O => ADP + H+ + phosphate | cytoplasm | - | (PMP1 and PMP2 and PMA1) or (PMP1 and PMP2 and PMA2) or YND1 | -
r_1097: (R,R)-butanediol transport | (R,R)-2,3-butanediol (s_0035) <=> (R,R)-2,3-butanediol (s_0036) | cytoplasm | - | - | -
r_1098: 2-methylbutyl transport | 2-methylbutyl acetate (s_0172) => 2-methylbutyl acetate (s_0173) | cytoplasm | - | - | -
r_1103: 5-formyltetrahydrofolic acid transport | 5-formyltetrahydrofolic acid (s_0320) <=> 5-formyltetrahydrofolic acid (s_0319) | cytoplasm | - | - | -
r_1107: acetic ester transport | ethyl acetate (s_0685) => ethyl acetate (s_0686) | cytoplasm | - | - | -
r_1108: adenine transport | adenine (s_0384) + H+ (s_0796) => adenine (s_0383) + H+ (s_0794) | cytoplasm | - | FCY2 or FCY21 or FCY22 | -
r_1115: ammonia transport | ammonium (s_0420) <=> ammonium (s_0419) | cytoplasm | - | ATO3 or MEP1 or MEP2 or MEP3 | -
r_1133: cytosine transport | cytosine (s_0546) + H+ (s_0796) => cytosine (s_0545) + H+ (s_0794) | cytoplasm | - | FCY2 or FCY21 or FCY22 or TPN1 | -
r_1134: D-fructose transport | D-fructose (s_0554) => D-fructose (s_0553) | cytoplasm | - | HXT15 or HXT7 or HXT6 or HXT3 or HXT13 or HXT10 or HXT4 or HXT1 or HXT5 or HXT8 or HXT9 or HXT16 or HXT2 or HXT17 or HXT11 | -
r_1139: D-mannose transport | D-mannose (s_0572) + H+ (s_0796) => D-mannose (s_0571) + H+ (s_0794) | cytoplasm | - | HXT15 or HXT7 or HXT1 or HXT6 or HXT3 or HXT13 or HXT10 or HXT5 or HXT8 or HXT9 or HXT16 or HXT17 or HXT11 | -
r_1164: folic acid transport | folate (s_0720) <=> folate (s_0719) | cytoplasm | - | - | -
r_1166: glucose transport | D-glucose (s_0565) => D-glucose (s_0563) | cytoplasm | - | HXT15 or MPH2 or HXT7 or HXT6 or HXT3 or STL1 or HXT13 or HXT10 or HXT4 or HXT1 or HXT5 or HXT8 or HXT9 or HXT16 or MPH3 or GAL2 or HXT2 or HXT17 or HXT11 or CIN10 | -
r_1172: glycerol transport via channel | glycerol (s_0765) => glycerol (s_0766) | cytoplasm | - | AQY3 or FPS1 | -
r_1173: glycine transport | H+ (s_0796) + L-glycine (s_1004) <=> H+ (s_0794) + L-glycine (s_1003) | cytoplasm | - | AGP1 or GAP1 or TAT2 or PUT4 or DIP5 | -
r_1176: guanine transport | guanine (s_0788) + H+ (s_0796) <=> guanine (s_0787) + H+ (s_0794) | cytoplasm | - | FCY2 or FCY21 or FCY22 | -
r_1178: iron (II) transport | iron(2+) (s_0925) => iron(2+) (s_0924) | cytoplasm | - | FET4 or FET3 | -
r_1180: isoamyl acetate transport | isoamyl acetate (s_0927) => isoamyl acetate (s_0928) | cytoplasm | - | - | -
r_1181: isobutyl acetate transport | isobutyl acetate (s_0935) => isobutyl acetate (s_0936) | cytoplasm | - | - | -
r_1183: L-alanine transport | H+ (s_0796) + L-alanine (s_0956) <=> H+ (s_0794) + L-alanine (s_0955) | cytoplasm | - | AGP1 or GAP1 or PUT4 or DIP5 | -
r_1186: L-asparagine transport | H+ (s_0796) + L-asparagine (s_0970) <=> H+ (s_0794) + L-asparagine (s_0969) | cytoplasm | - | AGP1 or GNP1 or GAP1 or DIP5 | -
r_1190: L-aspartate transport | H+ (s_0796) + L-aspartate (s_0974) <=> H+ (s_0794) + L-aspartate (s_0973) | cytoplasm | - | AGP3 or GAP1 or DIP5 | -
r_1192: L-cystine transport | H+ (s_0796) + L-cysteine (s_0982) <=> H+ (s_0794) + L-cysteine (s_0981) | cytoplasm | - | BAP2 or TAT1 or AGP1 or BAP3 or GNP1 or GAP1 or TAT2 | -
r_1196: L-glutamate transport | H+ (s_0796) + L-glutamate (s_0992) <=> H+ (s_0794) + L-glutamate (s_0991) | cytoplasm | - | AGP1 or AGP3 or GAP1 or DIP5 | -
r_1199: L-glutamine transport | H+ (s_0796) + L-glutamine (s_1000) <=> H+ (s_0794) + L-glutamine (s_0999) | cytoplasm | - | AGP1 or GNP1 or GAP1 or DIP5 | -
r_1201: L-histidine transport | H+ (s_0796) + L-histidine (s_1007) <=> H+ (s_0794) + L-histidine (s_1006) | cytoplasm | - | TAT1 or HIP1 or GAP1 | -
r_1205: L-isoleucine transport | H+ (s_0796) + L-isoleucine (s_1017) <=> H+ (s_0794) + L-isoleucine (s_1016) | cytoplasm | - | BAP2 or TAT1 or AGP1 or BAP3 or GAP1 | -
r_1211: L-leucine transport | H+ (s_0796) + L-leucine (s_1022) <=> H+ (s_0794) + L-leucine (s_1021) | cytoplasm | - | BAP2 or TAT1 or AGP1 or BAP3 or GNP1 or GAP1 | -
r_1214: L-methionine transport | H+ (s_0796) + L-methionine (s_1030) <=> H+ (s_0794) + L-methionine (s_1029) | cytoplasm | - | BAP2 or AGP1 or BAP3 or GNP1 or MUP1 or MUP3 or GAP1 | -
r_1215: L-phenylalanine transport | H+ (s_0796) + L-phenylalanine (s_1033) <=> H+ (s_0794) + L-phenylalanine (s_1032) | cytoplasm | - | BAP2 or AGP1 or BAP3 or GAP1 or TAT2 | -
r_1217: L-serine transport | H+ (s_0796) + L-serine (s_1041) <=> H+ (s_0794) + L-serine (s_1039) | cytoplasm | - | AGP1 or GNP1 or AGP3 or GAP1 or DIP5 or TMS1 | -
r_1219: L-tryptophan transport | H+ (s_0796) + L-tryptophan (s_1049) <=> H+ (s_0794) + L-tryptophan (s_1048) | cytoplasm | - | BAP2 or TAT1 or BAP3 or GAP1 or TAT2 | -
r_1223: L-tyrosine transport | H+ (s_0796) + L-tyrosine (s_1052) <=> H+ (s_0794) + L-tyrosine (s_1051) | cytoplasm | - | BAP2 or TAT1 or AGP1 or BAP3 or GAP1 or TAT2 | -
r_1224: L-valine transport | H+ (s_0796) + L-valine (s_1057) <=> H+ (s_0794) + L-valine (s_1056) | cytoplasm | - | BAP2 or TAT1 or AGP1 or BAP3 or GAP1 | -
r_1243: phenethyl acetate transport | phenethyl acetate (s_1316) => phenethyl acetate (s_1317) | cytoplasm | - | - | -
r_1244: phosphate transport | H+ (s_0796) + phosphate (s_1324) <=> H+ (s_0794) + phosphate (s_1322) | cytoplasm | - | PHO89 or PHO87 or PHO90 or PHO84 or PHO91 | -
r_1249: potassium transport | H+ (s_0796) + potassium (s_1374) <=> H+ (s_0794) + potassium (s_1373) | cytoplasm | - | NHX1 or TRK1 | -
r_1258: sodium proton antiporter | H+ (s_0796) + sodium (s_1437) <=> H+ (s_0794) + sodium (s_1438) | cytoplasm | - | NHX1 or NHA1 | -
r_1262: spermine transport | H+ (s_0794) + spermine (s_1443) <=> H+ (s_0796) + spermine (s_1442) | cytoplasm | - | TPO2 or TPO1 or TPO4 or TPO3 | -
r_1266: sulfate uniport | sulphate (s_1468) => sulphate (s_1467) | cytoplasm | - | SUL1 or SUL2 | -
r_1268: taurine transport | taurine (s_1471) <=> taurine (s_1472) | cytoplasm | - | - | -
r_1277: water diffusion | H2O (s_0805) <=> H2O (s_0803) | cytoplasm | - | AQY2 or AQY1 | -
r_1573: 2-isopropylmalate transport | 2-isopropylmalate (s_0162) <=> 2-isopropylmalate (s_0163) | cytoplasm | - | - | -
r_1575: 2-methyl-1-butanol transport | 2-methylbutanol (s_0169) <=> 2-methylbutanol (s_0170) | cytoplasm | - | - | -
r_1578: 2-methylbutanal transport | 2-methylbutanal (s_0166) <=> 2-methylbutanal (s_0167) | cytoplasm | - | - | -
r_1582: 2-methylpropanal transport | isobutyraldehyde (s_0937) <=> isobutyraldehyde (s_0938) | cytoplasm | - | - | -
r_1590: 2-phenylethanol transport | 2-phenylethanol (s_0186) <=> 2-phenylethanol (s_0185) | cytoplasm | - | - | -
r_1597: 3-methyl-oxopentanoate trasport | (S)-3-methyl-2-oxopentanoate (s_0058) <=> (S)-3-methyl-2-oxopentanoate (s_0056) | cytoplasm | - | - | -
r_1599: 3-methylbutanal transport | 3-methylbutanal (s_0234) <=> 3-methylbutanal (s_0235) | cytoplasm | - | - | -
r_1605: 4-aminobenzoate transport | 4-aminobenzoate (s_0271) <=> 4-aminobenzoate (s_0272) | cytoplasm | - | - | -
r_1628: 7,8-diaminononanoate transport | 7,8-diaminononanoate (s_0342) <=> 7,8-diaminononanoate (s_0341) | cytoplasm | - | - | -
r_1633: acetaldehyde transport | acetaldehyde (s_0360) <=> acetaldehyde (s_0359) | cytoplasm | - | - | -
r_1686: citrate transport | citrate (s_0523) <=> citrate (s_0522) | cytoplasm | - | - | -
r_1697: CO2 transport | CO2 (s_0456) <=> CO2 (s_0458) | cytoplasm | - | - | -
r_1713: D-glucosamine 6-phosphate uniport | alpha-D-glucosamine 6-phosphate (s_0413) <=> alpha-D-glucosamine 6-phosphate (s_0412) | cytoplasm | - | - | -
r_1728: deoxyadenosine transport | 2'-deoxyadenosine (s_0133) => 2'-deoxyadenosine (s_0132) | cytoplasm | - | - | -
r_1731: deoxycytidine transport | deoxycytidine (s_0611) => deoxycytidine (s_0610) | cytoplasm | - | - | -
r_1732: deoxyguanosine transport | 2'-deoxyguanosine (s_0135) => 2'-deoxyguanosine (s_0134) | cytoplasm | - | - | -
r_1733: deoxyinosine transport | 2'-deoxyinosine (s_0137) => 2'-deoxyinosine (s_0136) | cytoplasm | - | - | -
r_1750: dTTP uniport | dTTP (s_0651) <=> dTTP (s_0650) | cytoplasm | - | - | -
r_1762: ethanol transport | ethanol (s_0680) <=> ethanol (s_0681) | cytoplasm | - | - | -
r_1777: myristate (n-C14:0) transport | myristate (s_1163) <=> myristate (s_1161) | cytoplasm | - | - | -
r_1796: formate transport | fumarate (s_0726) <=> fumarate (s_0725) | cytoplasm | - | - | -
r_1813: glycoaldehyde transport | glycolaldehyde (s_0776) <=> glycolaldehyde (s_0775) | cytoplasm | - | - | -
r_1816: glyoxylate transport | glyoxylate (s_0779) <=> glyoxylate (s_0780) | cytoplasm | - | AQR1 | -
r_1823: guanosine transport | guanosine (s_0791) => guanosine (s_0790) | cytoplasm | - | - | -
r_1824: H+ diffusion | H+ (s_0796) => H+ (s_0794) | cytoplasm | - | - | -
r_1842: hypoxanthine transport | hypoxanthine (s_0844) <=> hypoxanthine (s_0843) | cytoplasm | - | - | -
r_1845: indole-3-acetaldehyde transport | indol-3-ylacetaldehyde (s_0850) <=> indol-3-ylacetaldehyde (s_0851) | cytoplasm | - | - | -
r_1848: inosine transport | inosine (s_0857) => inosine (s_0856) | cytoplasm | - | - | -
r_1863: isoamyl alcohol transport | isoamylol (s_0929) <=> isoamylol (s_0930) | cytoplasm | - | - | -
r_1868: isobutyl alcohol transport | isobutanol (s_0932) <=> isobutanol (s_0933) | cytoplasm | - | - | -
r_1876: L-arabinitol transport | L-arabinitol (s_0962) <=> L-arabinitol (s_0961) | cytoplasm | - | - | -
r_1895: L-homoserine transport | L-homoserine (s_1015) <=> L-homoserine (s_1014) | cytoplasm | - | - | -
r_1901: L-malate transport | (S)-malate (s_0067) <=> (S)-malate (s_0066) | cytoplasm | - | - | -
r_1652: alpha-ketoglutarate/malate transporter | (S)-malate (s_0067) + 2-oxoglutarate (s_0180) <=> (S)-malate (s_0066) + 2-oxoglutarate (s_0181) | cytoplasm | - | - | -
r_1588: 2-oxoglutarate transport | 2-oxoglutarate (s_0181) <=> 2-oxoglutarate (s_0180) | cytoplasm | - | - | -
r_1910: L-sorbose transport | L-sorbose (s_1044) <=> L-sorbose (s_1043) | cytoplasm | - | HXT15 or HXT7 or HXT6 or HXT3 or HXT13 or HXT10 or HXT4 or HXT5 or HXT8 or HXT9 or HXT16 or HXT17 or HXT11 | -
r_1972: NMN transport | NMN (s_1225) => NMN (s_1224) | cytoplasm | - | - | -
r_1979: O2 transport | oxygen (s_1277) <=> oxygen (s_1275) | cytoplasm | - | - | -
r_1988: oxaloacetate transport | oxaloacetate (s_1271) <=> oxaloacetate (s_1272) | cytoplasm | - | - | -
r_1998: PAP uniport | adenosine 3',5'-bismonophosphate (s_0391) <=> adenosine 3',5'-bismonophosphate (s_0390) | cytoplasm | - | - | -
r_2002: phenylacetaldehyde transport | phenylacetaldehyde (s_1318) <=> phenylacetaldehyde (s_1319) | cytoplasm | - | - | -
r_2057: succinate transport | succinate (s_1459) <=> succinate (s_1458) | cytoplasm | - | - | -
r_2075: thymidine transport | thymidine (s_1494) <=> thymidine (s_1493) | cytoplasm | - | - | -
r_2084: tryptophol transport | tryptophol (s_1529) <=> tryptophol (s_1530) | cytoplasm | - | - | -
r_2101: xanthine transport | 9H-xanthine (s_0358) <=> 9H-xanthine (s_0357) | cytoplasm | - | - | -
r_2103: xanthosine transport | xanthosine (s_1564) => xanthosine (s_1563) | cytoplasm | - | - | -
r_2105: xylitol transport | xylitol (s_1567) <=> xylitol (s_1566) | cytoplasm | - | HXT15 or FPS1 | -
r_2136: 14-demethyllanosterol transport | 14-demethyllanosterol (s_2766) <=> 14-demethyllanosterol (s_0122) | cytoplasm | - | - | -
r_2139: ergosta-5,7,22,24(28)-tetraen-3beta-ol transport | ergosta-5,7,22,24(28)-tetraen-3beta-ol (s_2768) <=> ergosta-5,7,22,24(28)-tetraen-3beta-ol (s_0662) | cytoplasm | - | - | -
r_2184: octanoate (n-C8:0) transport | octanoate (s_1250) <=> octanoate (s_1248) | cytoplasm | - | - | -
r_2185: decanoate (n-C10:0) transport | decanoate (s_0597) <=> decanoate (s_0595) | cytoplasm | - | - | -
r_4225: Broad-range acid phosphatase DET1 (EC 3.1.3.-) (Decreased ergosterol transport protein 1) | ATP + H2O + sterols <=> ADP + H+ + phosphate + sterols | cytoplasm | - | DET1 or YOL075C | -
r_4341: glycerol 2-phosphate(2-) transport | glycerol 2-phosphate(2-) (s_4063) <=> glycerol 2-phosphate(2-) (s_4062) | cytoplasm | - | - | -
r_4343: L-Threonine phosphate transport in via proton symport | H+ (s_0796) + O-phospho-L-threonine (s_4065) <=> H+ (s_0794) + O-phospho-L-threonine (s_4064) | cytoplasm | - | - | -
r_4346: Guanosine transport via proton symport | H+ (s_0796) + guanosine 2'-monophosphate (s_4067) <=> H+ (s_0794) + guanosine 2'-monophosphate (s_4066) | cytoplasm | - | - | -
r_4348: Guanosine transport via proton symport(for 3'-GMP) | H+ (s_0796) + 3'-GMP (s_4069) <=> H+ (s_0794) + 3'-GMP (s_4068) | cytoplasm | - | - | -
r_4349: 2-Phosphoglycolate transport in/out via proton symport | H+ (s_0796) + 2-phosphoglycolate (s_4070) <=> H+ (s_0794) + 2-phosphoglycolate (s_4071) | cytoplasm | - | - | -
r_4352: cysteamine S-phosphate transport via proton symport | cysteamine S-phosphate (s_4075) <=> cysteamine S-phosphate (s_4072) | cytoplasm | - | - | -
r_4356: 2-aminobutyrate transport | H+ (s_0796) + 2-aminobutanoate (s_4080) <=> H+ (s_0794) + 2-aminobutanoate (s_4079) | cytoplasm | - | - | -
r_4358: Uridine 2'-phosphate transport in via proton symport | H+ (s_0796) + uridine 2'-phosphate (s_4082) <=> H+ (s_0794) + uridine 2'-phosphate (s_4081) | cytoplasm | - | - | -
r_4360: 3'-UMP transport in via proton symport | H+ (s_0796) + 3'-UMP (s_4084) <=> H+ (s_0794) + 3'-UMP (s_4083) | cytoplasm | - | - | -
r_4361: Gly-Met transport via proton symport | H+ (s_0796) + Gly-Met (s_4085) <=> H+ (s_0794) + Gly-Met (s_4086) | cytoplasm | - | DAL5 or PTR2 | -
r_4364: N-phosphocreatine transport | H+ (s_0796) + N-phosphocreatine (s_4090) <=> H+ (s_0794) + N-phosphocreatine (s_4088) | cytoplasm | - | - | -
r_4365: creatinine transport | H+ (s_0796) + creatinine (s_4091) <=> H+ (s_0794) + creatinine (s_4089) | cytoplasm | - | - | -
r_4367: L-arginine phosphate transport in/out via proton symport | H+ (s_0796) + N(omega)-phospho-L-arginine (s_4093) <=> H+ (s_0794) + N(omega)-phospho-L-arginine (s_4092) | cytoplasm | - | - | -
r_4369: Tripolyphosphate transport in via proton symport | H+ (s_0796) + triphosphate (s_4099) <=> H+ (s_0794) + triphosphate (s_4098) | cytoplasm | - | - | -
r_4371: Cytidine- 2'- Monophosphate transport in via proton symport | H+ (s_0796) + cytidine 2'-phosphate (s_4101) <=> H+ (s_0794) + cytidine 2'-phosphate (s_4100) | cytoplasm | - | - | -
r_4373: 2',3'-Cyclic UMP transport in via proton symport | H+ (s_0796) + 2',3'-cyclic UMP (s_4103) <=> H+ (s_0794) + 2',3'-cyclic UMP (s_4102) | cytoplasm | - | - | -
r_4375: 3-Sulfino-L-alanine transport via proton antiport | H+ (s_0796) + 3-sulfino-L-alanine (s_4105) <=> H+ (s_0794) + 3-sulfino-L-alanine (s_4104) | cytoplasm | - | - | -
r_4377: 3AMP transport via diffusion (extracellular to periplasm) | 3'-AMP (s_4107) <=> 3'-AMP (s_4106) | cytoplasm | - | - | -
r_4379: Palatinose transport in via proton symport | H+ (s_0796) + 6-O-alpha-D-glucopyranosyl-D-fructofuranose (s_4109) <=> H+ (s_0794) + 6-O-alpha-D-glucopyranosyl-D-fructofuranose (s_4108) | cytoplasm | - | - | -
r_4381: Acetylcysteine transport via proton symport | H+ (s_0796) + N-acetyl-L-cysteine (s_4111) <=> H+ (s_0794) + N-acetyl-L-cysteine (s_4110) | cytoplasm | - | - | -
r_4383: etrathionate transport via diffusion | tetrathionate (s_4114) <=> tetrathionate (s_4112) | cytoplasm | - | - | -
r_4385: 5-Dehydro-D-gluconate transport via proton symport | H+ (s_0796) + 5-dehydro-D-gluconate (s_4118) <=> H+ (s_0794) + 5-dehydro-D-gluconate (s_4117) | cytoplasm | - | - | -
r_4387: ala-L-asp-L transport via proton symport | H+ (s_0796) + Ala-Asp (s_4119) <=> H+ (s_0794) + Ala-Asp (s_4120) | cytoplasm | - | DAL5 or PTR2 | -
r_4389: 2',3'-Cyclic CMP transport in via proton symport | H+ (s_0796) + 2',3'-cyclic CMP (s_4127) <=> H+ (s_0794) + 2',3'-cyclic CMP (s_4126) | cytoplasm | - | - | -
r_4391: Methanol diffusion | methanol (s_4123) => methanol (s_4124) | cytoplasm | - | - | -
r_4392: alpha-Methyl-D-glucoside transport via proton symport | H+ (s_0796) + methyl alpha-D-glucopyranoside (s_4125) <=> H+ (s_0794) + methyl alpha-D-glucopyranoside (s_4122) | cytoplasm | - | - | -
r_4395: D-tagatose uptake via diffusion | D-tagatose (s_4130) <=> D-tagatose (s_4128) | cytoplasm | - | HXT15 or HXT7 or HXT6 or HXT3 or HXT13 or HXT10 or HXT4 or HXT1 or HXT5 or HXT8 or HXT9 or HXT16 or HXT2 or HXT17 or HXT11 | -
r_4398: Ala-Gln transport via proton symport | H+ (s_0796) + Ala-Gln (s_4034) <=> H+ (s_0794) + Ala-Gln (s_4035) | cytoplasm | - | DAL5 or PTR2 | -
r_4402: Ala-Thr transport via proton symport (extracellular to cytosol) | H+ (s_0796) + Ala-Thr (s_4040) <=> H+ (s_0794) + Ala-Thr (s_4041) | cytoplasm | - | DAL5 or PTR2 | -
r_4404: Gly-Asn transport via proton symport (extracellular to cytosol) | H+ (s_0796) + Gly-Asn (s_4053) <=> H+ (s_0794) + Gly-Asn (s_4054) | cytoplasm | - | DAL5 or PTR2 | -
r_4405: glycerol 1-phosphate transport | glycerol 1-phosphate (s_4049) <=> glycerol 1-phosphate (s_4048) | cytoplasm | - | - | -
r_4406: D-O-Phosphoserine transport in/out via proton symport | H+ (s_0796) + O-phosphonatooxy-D-serine(2-) (s_4078) <=> H+ (s_0794) + O-phosphonatooxy-D-serine(2-) (s_4077) | cytoplasm | - | - | -
r_4408: L-alanyl-L-glutamate transport in via proton symport | H+ (s_0796) + Ala-Glu (s_4037) <=> H+ (s_0794) + Ala-Glu (s_4038) | cytoplasm | - | DAL5 or PTR2 | -
r_4419: L-Cysteate transport via proton symport | H+ (s_0796) + L-cysteate (s_4139) <=> H+ (s_0794) + L-cysteate (s_4138) | cytoplasm | - | - | -
r_4421: 2-Hydroxyethanesulfonate transport via proton symport | H+ (s_0796) + 2-hydroxyethane-1-sulfonate (s_4116) <=> H+ (s_0794) + 2-hydroxyethane-1-sulfonate (s_4115) | cytoplasm | - | - | -
r_4422: 3-Oxalomalate transport via proton symport | H+ (s_0796) + 3-oxalomalate(3-) (s_4137) <=> H+ (s_0794) + 3-oxalomalate(3-) (s_4136) | cytoplasm | - | - | -
r_4424: Gly-Gln transport via proton symport | H+ (s_0796) + Gly-Gln (s_4056) <=> H+ (s_0794) + Gly-Gln (s_4057) | cytoplasm | - | DAL5 or PTR2 | -
r_4427: N-Acetylmethionine transport via proton symport | H+ (s_0796) + N(alpha)-acetyl-L-methionine (s_4135) <=> H+ (s_0794) + N(alpha)-acetyl-L-methionine (s_4134) | cytoplasm | - | - | -
r_4428: Phosphotyrosine transport via proton symport | H+ (s_0796) + O(4)-phospho-L-tyrosine (s_4097) <=> H+ (s_0794) + O(4)-phospho-L-tyrosine (s_4096) | cytoplasm | - | - | -
r_4429: Ala-His transport via proton symport | H+ (s_0796) + Ala-His (s_4050) <=> H+ (s_0794) + Ala-His (s_4051) | cytoplasm | - | DAL5 or PTR2 | -
r_4433: thymidine 3-monophosphate transport | thymidine 3'-monophosphate (s_4045) <=> thymidine 3'-monophosphate (s_4044) | cytoplasm | - | - | -
r_4434: thymidine 5-monophosphate transport | thymidine 5'-monophosphate (s_4047) <=> thymidine 5'-monophosphate (s_4046) | cytoplasm | - | - | -
r_4437: Gly-Glu transport via proton symport (extracellular to cytosol) | H+ (s_0796) + Gly-Glu (s_4059) <=> H+ (s_0794) + Gly-Glu (s_4060) | cytoplasm | - | DAL5 or PTR2 | -
r_4443: 23cGMP transport via diffusion (extracellular to periplasm) | 2',3'-cyclic GMP (s_4095) <=> 2',3'-cyclic GMP (s_4094) | cytoplasm | - | - | -
r_4444: D-Glycerate 2-phosphate transport in/out via proton symport | H+ (s_0796) + 2-phospho-D-glyceric acid (s_4141) <=> 2-phospho-D-glyceric acid (s_0188) + H+ (s_0794) | cytoplasm | - | - | -
r_4445: 3-Phospho-D-glycerate transport in/out via proton symport | H+ (s_0796) + 3-phosphonato-D-glycerate(3-) (s_4142) <=> 3-phosphonato-D-glycerate(3-) (s_0260) + H+ (s_0794) | cytoplasm | - | - | -
r_4446: D-glucose 1-phosphate transport via diffusion | D-glucose 1-phosphate (s_4145) <=> D-glucose 1-phosphate (s_0567) | cytoplasm | - | - | -
r_4447: carbamoyl phosphate nuclear transport via diffusion | carbamoyl phosphate (s_4146) <=> carbamoyl phosphate (s_0455) | cytoplasm | - | - | -
r_4448: Met-Ala transport via proton symport (extracellular to cytosol) | H+ (s_0796) + Met-Ala (s_4143) <=> H+ (s_0794) + Met-Ala (s_4144) | cytoplasm | - | DAL5 or PTR2 | -
r_4450: O-Phospho-L-serine transport in via proton symport | H+ (s_0796) + 3-phospho-serine (s_4147) <=> 3-phospho-serine (s_0259) + H+ (s_0794) | cytoplasm | - | - | -
r_4451: GMP transport via proton symport | H+ (s_0796) + GMP (s_4148) <=> GMP (s_0782) + H+ (s_0794) | cytoplasm | - | - | -
r_4452: myo-inositol phosphate transport via diffusion (extracellular to periplasm) | myo-inositol hexakisphosphate (s_4149) <=> myo-inositol hexakisphosphate (s_1158) | cytoplasm | - | - | -
r_4453: D-glucose 6-phosphate transport | D-glucose 6-phosphate (s_4150) <=> D-glucose 6-phosphate (s_0568) | cytoplasm | - | - | -
r_4454: UMP transport | UMP (s_4151) <=> UMP (s_1545) | cytoplasm | - | - | -
r_4455: Phosphoenolpyruvate transport in via proton symport | H+ (s_0796) + phosphoenolpyruvate (s_4152) <=> H+ (s_0794) + phosphoenolpyruvate (s_1360) | cytoplasm | - | - | -
r_4456: Mannose 6-phosphate transport via diffusion (extracellular to periplasm) | D-mannose 6-phosphate (s_4153) <=> D-mannose 6-phosphate (s_0574) | cytoplasm | - | - | -
r_4458: 6-Phospho-D-gluconate transport in/out via proton symport | H+ (s_0796) + 6-phospho-D-gluconate (s_4155) <=> 6-phospho-D-gluconate (s_0340) + H+ (s_0794) | cytoplasm | - | - | -
r_4459: MAN1P transport in/out via proton symport | H+ (s_0796) + D-mannose 1-phosphate (s_4156) <=> D-mannose 1-phosphate (s_0573) + H+ (s_0794) | cytoplasm | - | - | -
r_4460: Pyrophosphate transport in via proton symport | 2 H+ (s_0796) + diphosphate (s_4157) <=> diphosphate (s_0633) + 2 H+ (s_0794) | cytoplasm | - | - | -
r_4461: Choline phosphate intracellular transport | choline phosphate (s_4158) <=> choline phosphate (s_0514) | cytoplasm | - | - | -
r_4462: thiosulfate transport | thiosulfate (s_4159) <=> thiosulfate (s_4113) | cytoplasm | - | - | -
r_4463: AMP transport in/out via proton symport | H+ (s_0796) + AMP (s_4160) <=> AMP (s_0423) + H+ (s_0794) | cytoplasm | - | - | -
r_4464: 23cAMP transport via diffusion (extracellular to periplasm) | 2',3'-cyclic AMP (s_4161) <=> 2',3'-cyclic AMP (s_0131) | cytoplasm | - | - | -
r_4465: Adenosine- 2'-Monophosphate transport in via proton symport | H+ (s_0796) + adenosine 2'-phosphate (s_4162) <=> adenosine 2'-phosphate (s_0389) + H+ (s_0794) | cytoplasm | - | - | -
r_4466: CMP transport in/out via proton symport | H+ (s_0796) + CMP (s_4163) <=> CMP (s_0526) + H+ (s_0794) | cytoplasm | - | - | -
r_4467: D-glucosamine transport via diffusion (extracellular to periplasm) | D-Glucosamine (s_4164) <=> D-Glucosamine (s_3953) | cytoplasm | - | - | -
r_4470: Dihydroxyacetone transport via facilitated diffusion | glycerone (s_4167) <=> glycerone (s_0771) | cytoplasm | - | - | -
r_4471: Ala-Leu transport via proton symport (extracellular to cytosol) | H+ (s_0796) + Ala-Leu (s_4168) <=> H+ (s_0794) + Ala-Leu (s_4169) | cytoplasm | - | DAL5 or PTR2 | -
r_4473: L-alanylglycine transport via proton antiport | H+ (s_0796) + Ala-Gly (s_4170) <=> H+ (s_0794) + Ala-Gly (s_4171) | cytoplasm | - | DAL5 or PTR2 | -
r_4475: N-acetyl-L-glutamate transport | N-acetyl-L-glutamate (s_4172) <=> N-acetyl-L-glutamate (s_4173) | cytoplasm | - | - | -
r_4477: Lipoamide transport via proton symport | H+ (s_0796) + lipoamide (s_4174) <=> H+ (s_0794) + lipoamide (s_4175) | cytoplasm | - | - | -
r_4478: L-methionine S-oxide transport via diffusion (extracellular) | L-Methionine S-oxide (s_4176) <=> L-Methionine S-oxide (s_3837) | cytoplasm | - | - | -
r_4480: Cysteamine transport via proton antiport | H+ (s_0796) + cysteamine (s_4074) <=> H+ (s_0794) + cysteamine (s_4073) | cytoplasm | - | - | -
r_4587: Ca(2+) transport | H+ (s_0796) + Ca(2+) (s_4199) <=> H+ (s_0794) + Ca(2+) (s_3880) | cytoplasm | - | SMF1 | -
r_4588: chloride transport | chloride (s_4200) <=> chloride (s_3778) | cytoplasm | - | BOR1 | -
r_4589: Cu2(+) transport | H+ (s_0796) + Cu2(+) (s_4201) <=> H+ (s_0794) + Cu2(+) (s_4019) | cytoplasm | - | SMF1 | -
r_4590: Mn(2+) transport | H+ (s_0796) + Mn(2+) (s_4202) <=> H+ (s_0794) + Mn(2+) (s_3801) | cytoplasm | - | ALR1 | -
r_4591: Zn(2+) transport | H+ (s_0796) + Zn(2+) (s_4203) <=> H+ (s_0794) + Zn(2+) (s_3822) | cytoplasm | - | ZRT1 or ZRT2 | -
r_4592: Mg(2+) transport | H+ (s_0796) + Mg(2+) (s_4204) <=> H+ (s_0794) + Mg(2+) (s_4013) | cytoplasm | - | HIP1 or ALR1 | -
r_4639: ethyl hexanoate transport | ethyl hexanoate (s_4221) <=> ethyl hexanoate (s_4226) | cytoplasm | - | - | -
r_4640: ethyl octanoate transport | ethyl octanoate (s_4222) <=> ethyl octanoate (s_4227) | cytoplasm | - | - | -
r_4641: ethyl butanoate transport | ethyl butanoate (s_4223) <=> ethyl butanoate (s_4228) | cytoplasm | - | - | -
r_4642: hexyl acetate transport | hexyl acetate (s_4224) => hexyl acetate (s_4229) | cytoplasm | - | - | -
r_4643: ethyl decanoate transport | ethyl decanoate (s_4225) => ethyl decanoate (s_4230) | cytoplasm | - | - | -
r_4656: propanal transport, cytosol | propanal (s_4232) <=> propanal (s_4236) | cytoplasm | - | - | -
r_4657: 1-propyl alcohol transport, cytosol | propanol (s_4233) <=> propanol (s_4237) | cytoplasm | - | - | -
r_4665: methional transport, cytosol | methional (s_4238) <=> methional (s_4242) | cytoplasm | - | - | -
r_4666: methionol transport, cytosol | methionol (s_4239) <=> methionol (s_4243) | cytoplasm | - | - | -
r_4674: (4-hydroxyphenyl)acetaldehyde transport, cytosol | (4-hydroxyphenyl)acetaldehyde (s_4244) <=> (4-hydroxyphenyl)acetaldehyde (s_4248) | cytoplasm | - | - | -
r_4675: tyrosol transport, cytosol | tyrosol (s_4245) <=> tyrosol (s_4249) | cytoplasm | - | - | -
r_4688: tyrosyl acetate transport | tyrosyl acetate (s_4254) => tyrosyl acetate (s_4255) | cytoplasm | - | - | -
r_4691: methionyl acetate transport | methionyl acetate (s_4256) => methionyl acetate (s_4257) | cytoplasm | - | - | -
r_4694: propyl acetate transport | propyl acetate (s_4258) => propyl acetate (s_4259) | cytoplasm | - | - | -
r_4726: ethyl-(2S)-lactate transport | ethyl (2S)-lactate (s_4271) <=> ethyl (2S)-lactate (s_4270) | cytoplasm | - | - | -
r_4728: ethyl-(2R)-lactate transport | ethyl (2R)-lactate (s_4273) <=> ethyl (2R)-lactate (s_4272) | cytoplasm | - | - | -
r_4730: diethyl-succinate transport | diethyl succinate (s_4274) <=> diethyl succinate (s_4275) | cytoplasm | - | - | -
r_4732: monoethyl-succinate transport | monoethyl succinate (s_4276) <=> monoethyl succinate (s_4277) | cytoplasm | - | - | -
r_4734: ethyl-benzoate transport | ethyl benzoate (s_4278) <=> ethyl benzoate (s_4279) | cytoplasm | - | - | -
r_4736: ethyl-pyruvate transport | ethyl pyruvate (s_4280) <=> ethyl pyruvate (s_4281) | cytoplasm | - | - | -
r_4738: benzyl-acetate transport | benzyl acetate (s_4288) <=> benzyl acetate (s_4289) | cytoplasm | - | - | -
r_4740: ethyl-isobutyrate transport | ethyl isobutyrate (s_4286) <=> ethyl isobutyrate (s_4287) | cytoplasm | - | - | -
r_4742: ethyl-2-methylbutyrate transport | ethyl 2-methylbutyrate (s_4283) <=> ethyl 2-methylbutyrate (s_4284) | cytoplasm | - | - | -
r_1250: putrescine excretion | putrescine (s_1389) => putrescine (s_1390) | cytoplasm | - | TPO5 | - Closed in the default model.
r_1251: putrescine transport | H+ (s_0794) + putrescine (s_1390) <=> H+ (s_0796) + putrescine (s_1389) | cytoplasm | - | TPO1 or TPO4 | -
r_1259: spermidine excretion | spermidine (s_1439) => spermidine (s_1440) | cytoplasm | - | TPO5 | - Closed in the default model.
r_1260: spermidine transport | H+ (s_0794) + spermidine (s_1440) <=> H+ (s_0796) + spermidine (s_1439) | cytoplasm | - | AGP2 or DUR3 or GAP1 or TPO1 or TPO4 or SAM3 | -

Genes: PMP1, PMP2, PMA1, PMA2, YND1, FCY2, FCY21, FCY22, ATO3, MEP1, MEP2, MEP3, TPN1, HXT15, HXT7, HXT6, HXT3, HXT13, HXT10, HXT4, HXT1, HXT5, HXT8, HXT9, HXT16, HXT2, HXT17, HXT11, MPH2, STL1, MPH3, GAL2, CIN10, AQY3, FPS1, AGP1, GAP1, TAT2, PUT4, DIP5, FET4, FET3, GNP1, AGP3, BAP2, TAT1, BAP3, HIP1, MUP1, MUP3, TMS1, PHO89, PHO87, PHO90, PHO84, PHO91, NHX1, TRK1, TPO5, TPO1, TPO4, NHA1, AGP2, DUR3, SAM3, TPO2, TPO3, SUL1, SUL2, AQY2, AQY1, AQR1, DET1, YOL075C, DAL5, PTR2, SMF1, BOR1, ALR1, ZRT1, ZRT2